Squalene and cholesterol synthesis in Limosilactobacillus mucosae
Subsystem of Limosilactobacillus_mucosae_MAG_02_testmultiplegenomes (TheMEMOLab/SalmonMicrobialGenomeAtlas_SMGA), a genome-scale metabolic model of Limosilactobacillus mucosae. It holds 5 reactions and 5 genes.

1. Hydroxymethylglutaryl CoA synthase (HMGCOAS), EC 2.3.3.10
   Coenzyme A + proton + Hydroxymethylglutaryl-CoA ⇌ Acetoacetyl-CoA + Acetyl-CoA + Water  (cytosol)
   Genes: Limosilactobacillus_mucosae_MAG_02__testmultiplegenomes.RAST.CDS.961

2. Mevalonate Kinase (ATP) Cytosol (MEVK1c)
   ATP + (R)-mevalonate → (R)-5-phosphonatomevalonate(3-) + ADP + proton  (cytosol)
   Genes: Limosilactobacillus_mucosae_MAG_02__testmultiplegenomes.RAST.CDS.850

3. Phosphomevalonate Kinase, Cytosol (PMEVKc)
   (R)-5-phosphonatomevalonate(3-) + ATP → (R)-5-Diphosphomevalonate + ADP  (cytosol)
   Genes: Limosilactobacillus_mucosae_MAG_02__testmultiplegenomes.RAST.CDS.848

4. Diphosphomevalonate Decarboxylase, Cytosol (DPMVDc)
   (R)-5-Diphosphomevalonate + ATP → ADP + Carbon dioxide + Isopentenyl diphosphate + hydrogenphosphate  (cytosol)
   Genes: Limosilactobacillus_mucosae_MAG_02__testmultiplegenomes.RAST.CDS.849

5. Isopentenyl-Diphosphate D-Isomerase (IPDDI), EC 5.3.3.2
   Isopentenyl diphosphate ⇌ Dimethylallyl diphosphate  (cytosol)
   Genes: Limosilactobacillus_mucosae_MAG_02__testmultiplegenomes.RAST.CDS.847

Genes: Limosilactobacillus_mucosae_MAG_02__testmultiplegenomes.RAST.CDS.849, Limosilactobacillus_mucosae_MAG_02__testmultiplegenomes.RAST.CDS.961, Limosilactobacillus_mucosae_MAG_02__testmultiplegenomes.RAST.CDS.847, Limosilactobacillus_mucosae_MAG_02__testmultiplegenomes.RAST.CDS.850, Limosilactobacillus_mucosae_MAG_02__testmultiplegenomes.RAST.CDS.848